# Cardiolipin Biosynthesis CL(11:0/i-18:0/23:0/i-24:0) (SMP0615433)

Organism: Rattus norvegicus
Category: Metabolite Pathway / Metabolic
Propagated by homology from SMP0188631

## Summary
Cardiolipin (CL) is an important component of the inner mitochondrial membrane where it constitutes about 20% of the total lipid composition. It is essential for the optimal function of numerous enzymes that are involved in mitochondrial energy metabolism (Wikipedia). Cardiolipin biosynthesis occurs mainly in the mitochondria, but there also exists an alternative synthesis route for CDP-diacylglycerol that takes place in the endoplasmic reticulum. This second route may supplement this pathway. All membrane-localized enzymes are coloured dark green in the image. First, dihydroxyacetone phosphate (or glycerone phosphate) from glycolysis is used by the cytosolic enzyme glycerol-3-phosphate dehydrogenase [NAD(+)] to synthesize sn-glycerol 3-phosphate. Second, the mitochondrial outer membrane enzyme glycerol-3-phosphate acyltransferase esterifies an acyl-group to the sn-1 position of sn-glycerol 3-phosphate to form 1-acyl-sn-glycerol 3-phosphate (lysophosphatidic acid or LPA). Third, the enzyme 1-acyl-sn-glycerol-3-phosphate acyltransferase converts LPA into phosphatidic acid (PA or 1,2-diacyl-sn-glycerol 3-phosphate) by esterifying an acyl-group to the sn-2 position of the glycerol backbone. PA is then transferred to the inner mitochondrial membrane to continue cardiolipin synthesis. Fourth, magnesium-dependent phosphatidate cytidylyltransferase catalyzes the conversion of PA into CDP-diacylglycerol. Fifth, CDP-diacylglycerol--glycerol-3-phosphate 3-phosphatidyltransferase synthesizes phosphatidylglycerophosphate (PGP). Sixth, phosphatidylglycerophosphatase and protein-tyrosine phosphatase dephosphorylates PGP to form phosphatidylglycerol (PG). Last, cardiolipin synthase catalyzes the synthesis of cardiolipin by transferring a phosphatidyl group from a second CDP-diacylglycerol to PG. It requires a divalent metal cation cofactor.

## References
PMID 15057822, PMID 22673903, PMID 15489334, PMID 15632090